Methane metabolism in Helicobacter pylori HUP-B14
Subsystem of 1163743.3 (emmamglass/PATHGENN), a genome-scale metabolic model of Helicobacter pylori HUP-B14. It holds 5 reactions and 5 genes.
The model file names no subsystems; reactions are grouped by the subsystem or pathway that their identifiers have in BiGG, VMH, KEGG or MetaCyc, so a group may be only a fragment of its pathway.
Identifiers like hcn:HPB14_00885 are KEGG genes, often of other species, which seem to stand in for this genome's matching genes.

1. 5,10-methylenetetrahydromethanopterin:glycine hydroxymethyltransferase (rxn15964_c), EC 2.1.2.-, 2.1.2.1
   H4MPT + L-Serine <=> 5,10-Methylenetetrahydromethanopterin + H2O + Glycine  (cytosol)
   Genes: hcn:HPB14_00885

2. Hydrogen:Coenzyme F420 Oxidoreductase (rxn06299_c), EC 1.12.98.1
   Coenzyme F420 + H+ + H2 <=> Reduced coenzyme F420  (cytosol)
   Genes: mvo:Mvol_0588

3. Fructose-Bisphosphate Aldolase, Putative (rxn31335_c), EC 4.1.2.13
   Glycerone-phosphate + Glyceraldehyde3-phosphate <=> D-fructose-1,6-bisphosphate  (cytosol)
   Genes: hpp:HPP12_0173

4. Fructose-1,6-Bisphosphatase, Putative / D-Fructose-1,6-Bisphosphate 1-Phosphohydrolase, Putative / Fbpase, Putative (rxn31218_c), EC 3.1.3.11
   H2O + D-fructose-1,6-bisphosphate <=> Phosphate + D-fructose-6-phosphate  (cytosol)
   Genes: hcn:HPB14_07470

5. Formate dehydrogenase (NADP+) (rxn33750_c), EC 1.17.1.10, 1.2.1.43
   NADP + Formate => NADPH + CO2  (cytosol)
   Genes: geb:GM18_3695

Genes: hcn:HPB14_00885, mvo:Mvol_0588, hpp:HPP12_0173, geb:GM18_3695, hcn:HPB14_07470